pso_input (HerbertYao/algal-pcFBA): Oxidative phosphorylation
Organism: Chlamydomonas reinhardtii
10 reactions and 74 genes.

1. F0F1-ATP synthase Complex V
   ADP [mitochondria] + 3 H+ [inner Mitochondrial membrane space] + Phosphate [mitochondria] + 4.2735 enzyme_ATPSm => ATP [mitochondria] + 2 H+ [mitochondria] + H2O [mitochondria] + 4.2735 enzyme_ATPSm_rev
   Genes: Cre17.g698000.t1.2 and (Cre15.g635850.t1.2 or Cre15.g635850.t2.1) and Cre11.g467707.t1.1 and Cre16.g680000.t1.2 and Cre01.g018800.t1.2 and Cre17.g726250.t1.2 and Cre10.g420700.t1.2 and Cre01.g049600.t1.2 and ((Cre02.g116750.t1.1 or Cre02.g116750.t2.1) or (Cre10.g419050.t1.1 or Cre10.g419050.t2.1)) and (Cre17.g731950.t1.2 or Cre17.g732000.t1.1) and Cre07.g340350.t1.1 and Cre07.g338050.t1.2 and Cre13.g581600.t1.2 and Cre17.g721300.t1.2 and Cre02.g079800.t1.2 and Cre09.g402300.t1.2 and Cre09.g415550.t1.2 and Cre09.g416150.t1.2

2. inorganic pyrophosphatase, EC 3.6.1.1
   H2O [mitochondria] + Diphosphate [mitochondria] + 4.2735 enzyme_IDPm => 2 Phosphate [mitochondria] + 4.2735 enzyme_IDPm_rev
   Genes: Cre10.g424100.t1.2 or Cre09.g387875.t1.1 or Cre09.g394436.t1.1 or Cre09.g390200.t1.1

3. NADH:ubiquinone oxidoreductase Complex I
   5 H+ [mitochondria] + NADH [mitochondria] + Ubiquinone [mitochondria] + 4.2735 enzyme_NADHOR => 4 H+ [inner Mitochondrial membrane space] + NAD+ [mitochondria] + Ubiquinol [mitochondria] + 4.2735 enzyme_NADHOR_rev
   Genes: Cre12.g492300.t1.2 and Cre09.g402552.t1.1 and Cre11.g467767.t1.1 and Cre06.g267200.t1.2 and Cre08.g378900.t1.2 and Cre10.g450400.t1.2 and Cre10.g422600.t1.1 and Cre12.g496750.t1.2 and Cre07.g327400.t1.1 and Cre07.g333900.t1.1 and Cre10.g434450.t1.2 and Cre13.g568800.t1.2 and Cre12.g555250.t1.2 and Cre16.g664600.t1.2 and Cre06.g278188.t1.1 and Cre12.g535950.t1.2 and Cre03.g146247.t1.1 and Cre12.g511200.t1.2 and (Cre06.g293850.t1.2 or Cre09.g415850.t1.2) and Cre16.g679500.t1.2 and Cre09.g405850.t1.1 and nad4 [ChrepMp02] and nad5 [ChrepMp03] and nad2 [ChrepMp05] and nad6 [ChrepMp06] and nad1 [ChrepMp07]

4. NADH oxidoreductase, mitochondria
   H+ [mitochondria] + NADH [mitochondria] + Ubiquinone [mitochondria] + 4.2735 enzyme_NADHOR_2m => NAD+ [mitochondria] + Ubiquinol [mitochondria] + 4.2735 enzyme_NADHOR_2m_rev
   Genes: Cre16.g691552.t1.1 or Cre16.g671000.t1.2

5. Inorganic diphosphatase
   H2O [cytosol] + Diphosphate [cytosol] + 4.2735 enzyme_IDP => 2 Phosphate [cytosol] + 4.2735 enzyme_IDP_rev
   Genes: Cre09.g387875.t1.1 or Cre09.g394436.t1.1

6. succinate dehydrogenase (ubiquinone)
   Ubiquinone [mitochondria] + Succinate [mitochondria] + 4.2735 enzyme_SUCDH_q8 [mitochondria] <=> Fumarate [mitochondria] + Ubiquinol [mitochondria] + 4.2735 enzyme_SUCDH_q8_m_rev
   Genes: Cre14.g619133.t1.1 and Cre06.g264200.t1.2

7. succinate dehydrogenase Complex II
   FAD [mitochondria] + Succinate [mitochondria] + 4.2735 enzyme_SUCDHm => FADH2 [mitochondria] + Fumarate [mitochondria] + 4.2735 enzyme_SUCDHm_rev
   Genes: Cre01.g020350.t1.2

8. Cytochrome c peroxidase, mitochondrial
   2 Ferrocytochrome c [mitochondria] + Hydrogen peroxide [mitochondria] + 4.2735 enzyme_CCP2m => 2 Ferricytochrome c [mitochondria] + 2 H2O [mitochondria] + 4.2735 enzyme_CCP2m_rev
   Genes: Cre09.g401886.t1.1 and (Cre12.g522600.t1.2 or Cre15.g638500.t1.2)

9. ubiquinol-cytochrome c oxidoreductase Complex III
   2 Ferricytochrome c [mitochondria] + 2 H+ [mitochondria] + Ubiquinol [mitochondria] + 4.2735 enzyme_CYOR_q8 [mitochondria] => 2 Ferrocytochrome c [mitochondria] + 4 H+ [inner Mitochondrial membrane space] + Ubiquinone [mitochondria] + 4.2735 enzyme_CYOR_q8_m_rev
   Genes: Cre01.g051900.t1.2 and Cre06.g262700.t1.1 and Cre11.g468950.t1.2 and cob [ChrepMp01] and (Cre12.g522600.t1.2 or Cre15.g638500.t1.2)

10. cytochrome c oxidase Complex IV
   4 Ferrocytochrome c [mitochondria] + 8 H+ [mitochondria] + O2 [mitochondria] + 4.2735 enzyme_CYOO6m => 4 Ferricytochrome c [mitochondria] + 4 H+ [inner Mitochondrial membrane space] + 2 H2O [mitochondria] + 4.2735 enzyme_CYOO6m_rev
   Genes: Cre03.g154350.t1.2 and Cre01.g049500.t1.2 and Cre04.g221700.t1.2 and Cre06.g304350.t1.2 and Cre16.g691850.t1.2 and Cre13.g567600.t1.2 and Cre03.g157700.t1.2 and cox1 [ChrepMp04] and (Cre12.g522600.t1.2 or Cre15.g638500.t1.2)